Lactobacillus plantarum strain Nizo2263 (Tjmoutinho/Lactobacillus): Methane metabolism
Organism: Lactiplantibacillus plantarum
3 reactions and 5 genes.
The model file names no subsystems; reactions are grouped by the subsystem or pathway that their identifiers have in BiGG, VMH, KEGG or MetaCyc, so a group may be only a fragment of its pathway.

reaction | equation | compartment | EC | gene rule | PMID
ATP:D-fructose-6-phosphate 1-phosphotransferase | ATP + D-fructose-6-phosphate <=> ADP + H+ + D-fructose-1,6-bisphosphate | cytosol | 2.7.1.11 | 1590_._237_._peg_._317 or (1590_._237_._peg_._1885 or 1590_._237_._peg_._2933) | -
D-Fructose-1,6-bisphosphate 1-phosphohydrolase | H2O + D-fructose-1,6-bisphosphate => Phosphate + D-fructose-6-phosphate | cytosol | 3.1.3.11 | 1590_._237_._peg_._2881 | -
D-fructose-1,6-bisphosphate D-glyceraldehyde-3-phosphate-lyase (glycerone-phosphate-forming) | D-fructose-1,6-bisphosphate <=> Glycerone-phosphate + Glyceraldehyde3-phosphate | cytosol | 4.1.2.13 | 1590_._237_._peg_._1710 | -

Genes: 1590_._237_._peg_._317, 1590_._237_._peg_._1885, 1590_._237_._peg_._2933, 1590_._237_._peg_._2881, 1590_._237_._peg_._1710